Folate biosynthesis in Hoylesella marshii DSM 16973 = JCM 13450
Subsystem of 862515.4 (emmamglass/ProbioticsAndWomensHealth), a genome-scale metabolic model of Hoylesella marshii DSM 16973 = JCM 13450. It holds 13 reactions and 12 genes.
The model file names no subsystems; reactions are grouped by the subsystem or pathway that their identifiers have in BiGG, VMH, KEGG or MetaCyc, so a group may be only a fragment of its pathway.
Gene identifiers with a prefix, such as peo:AS203_04290, appear to be sequence matches in KEGG and can belong to other species.

reaction | equation | compartment | EC | gene rule | PMID
rxn20499_c: Aminodeoxychorismate Synthase | Chorismate + L-Glutamine <=> ADC + L-Glutamate | cytosol | 2.6.1.85 | peo:AS203_04290 | -
rxn19488_c: 7,8-dihydrofolate synthetase | Dihydropteroate + ATP + L-Glutamate => ADP + Phosphate + H+ + Dihydrofolate | cytosol | 6.3.2.12, 6.3.2.17 | peo:AS203_09175 | -
rxn19071_c: Aminodeoxychorismate Lyase | ADC => ABEE + Pyruvate + H+ | cytosol | 4.1.3.38 | pje:CRM71_08540 | -
rxn30380_c: (2-amino-4-hydroxy-7,8-dihydropteridin-6-yl)methyl-diphosphate:4-aminobenzoate 2-amino-4-hydroxydihydropteridine-6-methenyltransferase | ABEE + 2-Amino-4-hydroxy-6-hydroxymethyl-7-8-dihydropteridinediphosphate => PPi + Dihydropteroate | cytosol | 2.5.1.15 | pdt:Prede_0131 | -
rxn30369_c: 2-Amino-4-hydroxy-6-hydroxymethyl-7,8-dihydropteridine:4- | ABEE + 6-hydroxymethyl dihydropterin <=> H2O + Dihydropteroate | cytosol | 2.5.1.15 | pdt:Prede_0131 | -
rxn24829_c: Molybdenum Cofactor Biosynthesis Protein 1 | H2O + GTP => 8-amino-2,12,12-trihydroxy-4,4a,5a,6,9,10,11,11a,12,12a-decahydro-[1,3,2]dioxaphosphinino[4',5':5,6]pyrano[3,2-g]pteridine 2-oxide + PPi + H+ | cytosol | 4.1.99.18 | tey:GLW17_06225 | -
rxn00302_c: Gtp 8,9-Hydrolase | H2O + GTP => Formamidopyrimidine nucleoside triphosphate + H+ | cytosol | 3.5.4.16 | peo:AS203_01990 or hmr:Hipma_1247 or wsu:WS2117 | -
rxn03419_c: Formamidopyrimidine Nucleoside Triphosphate Amidohydrolase | H2O + Formamidopyrimidine nucleoside triphosphate <=> 2,5-Diaminopyrimidine nucleoside triphosphate + Formate + H+ | cytosol | 3.5.4.16 | peo:AS203_01990 or hmr:Hipma_1247 or wsu:WS2117 | -
rxn03421_c: 2,5-Diaminopyrimidine Nucleoside Triphosphate Mutase | 2,5-Diaminopyrimidine nucleoside triphosphate <=> 2,5-Diamino-6-(5'-triphosphoryl-3',4'-trihydroxy-2'-oxopentyl)- amino-4-oxopyrimidine | cytosol | 3.5.4.16 | peo:AS203_01990 or hmr:Hipma_1247 or wsu:WS2117 | -
rxn03174_c: 2-Amino-4-Hydroxy-6-(Erythro-1,2,3-Trihydroxypropyl) Dihydropteridine Triphosphate Hydrolase | 2,5-Diamino-6-(5'-triphosphoryl-3',4'-trihydroxy-2'-oxopentyl)- amino-4-oxopyrimidine => 7,8-Dihydroneopterin 3'-triphosphate + H2O | cytosol | 3.5.4.16 | peo:AS203_01990 or hmr:Hipma_1247 or wsu:WS2117 | -
rxn03167_c: 2-Amino-4-Hydroxy-6-(Erythro-1,2,3-Trihydroxypropyl) Dihydropteridine Triphosphate Phosphohydrolase (Alkaline Optimum) | 3 H2O + 7,8-Dihydroneopterin 3'-triphosphate => 3 Phosphate + 2 H+ + Dihydroneopterin | cytosol | 3.1.3.1 | llm:llmg_1854 | -
rxn30368_c: Dihydroneopterin Aldolase | Dihydroneopterin <=> Glycolaldehyde + 6-hydroxymethyl dihydropterin | cytosol | 4.1.2.25 | poc:NCTC13071_02246 | -
rxn30396_c: 2-amino-4-hydroxy-6-hydroxymethyldihydropteridine diphosphokinase | ATP + 6-hydroxymethyl dihydropterin <=> 2-Amino-4-hydroxy-6-hydroxymethyl-7-8-dihydropteridinediphosphate + AMP + 2 H+ | cytosol | 2.7.6.3 | peo:AS203_08665 or peo:AS203_09270 | -